Path2Models BMID000000141292: Riboflavin metabolism
Organism: Corynebacterium diphtheriae (strain PW8)
12 reactions and 11 genes.
The model assigns no subsystems; reactions are grouped by the KEGG pathway of their KEGG reaction, so a group may be only a fragment of its pathway. Arrows are two-way because the pipeline did not curate directions.

1. ATP:FMN adenylyltransferase, EC 2.7.7.2
   H(+) + ATP + flavin mononucleotide <-> diphosphate(3-) + FAD  (intracellular)
   Genes: CDPW8_1461 or MetaCyc_GHZP_1490_MONOMER
   KEGG R00161

2. GTP 7,8-8,9-dihydrolase (diphosphate-forming), EC 3.5.4.25
   3 H2O + GTP <-> 2 H(+) + diphosphate(3-) + formate + 2,5-diamino-4-hydroxy-6-(5-phosphonatoribosylamino)pyrimidine(3-)  (intracellular)
   Genes: CDPW8_1295 or MetaCyc_GHZP_1319_MONOMER
   KEGG R00425

3. 2,5-Diamino-6-hydroxy-4-(5-phosphoribosylamino)-pyrimidine 2-aminohydrolase, EC 3.5.4.26
   H(+) + H2O + 2,5-diamino-4-hydroxy-6-(5-phosphonatoribosylamino)pyrimidine(3-) <-> NH4(+) + 5-amino-6-(5-phospho-D-ribosylamino)uracil  (intracellular)
   Genes: CDPW8_1297 or MetaCyc_GHZP_1321_MONOMER
   KEGG R03459

4. 5-amino-6-(5-phosphoribitylamino)uracil:NADP+ 1'-oxidoreductase, EC 1.1.1.193
   H(+) + 5-amino-6-(5-phospho-D-ribosylamino)uracil + NADPH <-> 5-amino-6-(5-phospho-D-ribitylamino)uracil + NADP(+)  (intracellular)
   Genes: CDPW8_1297 or MetaCyc_GHZP_1321_MONOMER
   KEGG R03458

5. R07280, EC 3.1.3.-
   5-amino-6-(D-ribitylamino)uracil + phosphate <-> 5-amino-6-(5-phospho-D-ribitylamino)uracil + H2O  (intracellular)
   KEGG R07280

6. FMNH2:NADP+ oxidoreductase, EC 1.5.1.-, 1.5.1.29, 1.5.1.38, 1.5.1.39
   2 H(+) + flavin mononucleotide + NADPH <-> FMNH2 + NADP(+)  (intracellular)
   Genes: CDPW8_1428
   KEGG R05706

7. FMNH2:NAD+ oxidoreductase, EC 1.5.1.-, 1.5.1.29, 1.5.1.39, 1.5.1.41, 1.5.1.42
   2 H(+) + NADH(2-) + flavin mononucleotide <-> FMNH2 + NAD(+)  (intracellular)
   Genes: CDPW8_1428
   KEGG R05705

8. D-ribulose 5-phosphate formate-lyase (L-3,4-dihydroxybutan-2-one 4-phosphate-forming), EC 4.1.99.12
   H(+) + 1-deoxy-L-glycero-tetrulose 4-phosphate + formate <-> D-ribulose 5-phosphate(2-)  (intracellular)
   Genes: CDPW8_1295 or MetaCyc_GHZP_1319_MONOMER
   KEGG R07281

9. ATP:riboflavin 5'-phosphotransferase, EC 2.7.1.26
   H(+) + flavin mononucleotide + ADP <-> riboflavin + ATP  (intracellular)
   Genes: CDPW8_1461 or MetaCyc_GHZP_1490_MONOMER
   KEGG R00549

10. 6,7-Dimethyl-8-(1-D-ribityl)lumazine:6,7-dimethyl-8-(1-D-ribityl)lumazine 2,3-butanediyltransferase, EC 2.5.1.9
   H(+) + riboflavin + 5-amino-6-(D-ribitylamino)uracil <-> H(+) + 2 6,7-dimethyl-8-(1-D-ribityl)lumazine  (intracellular)
   Genes: CDPW8_1296 or MetaCyc_GHZP_1320_MONOMER
   KEGG R00066

11. 5-amino-6-(D-ribitylamino)uracil butanedionetransferase, EC 2.5.1.78, 2.5.1.9
   H(+) + 6,7-dimethyl-8-(1-D-ribityl)lumazine + 2 H2O + phosphate <-> H(+) + 1-deoxy-L-glycero-tetrulose 4-phosphate + 5-amino-6-(D-ribitylamino)uracil  (intracellular)
   Genes: CDPW8_1294 or MetaCyc_GHZP_1318_MONOMER
   KEGG R04457

12. CTP:riboflavin 5'-phosphotransferase, EC 2.7.1.161
   H(+) + CDP + flavin mononucleotide <-> riboflavin + CTP(3-)  (intracellular)
   Genes: CDPW8_1461
   KEGG R08574